A KEGG organism pathway
Organism: Sphingobium sp. AntQ-1 (Prokaryotes > Bacteria > Alphaproteobacteria > Sphingobium)
The steps and any description are KEGG's general ones. This genome's genes are matched to them by orthology.
Only part of this genome's gene assignments is listed here.

[Reaction sequence 1 (genes listed for only part of it)]
Step 1: Geranylgeranyl diphosphate => Prephytoene diphosphate. 2 Geranylgeranyl diphosphate <=> Diphosphate + Prephytoene diphosphate (R02065, EC 2.5.1.32). Catalysed by 15-cis-phytoene synthase: crtB (sphantq_02476).
Step 2: Prephytoene diphosphate => 15-cis-Phytoene. Prephytoene diphosphate <=> Diphosphate + 15-cis-Phytoene (R04218, EC 2.5.1.32). Catalysed by 15-cis-phytoene synthase: crtB.
Step 3: 15-cis-Phytoene => 15,9'-dicis-Phytofluene. Reaction R09653.
Step 4: 15,9'-dicis-Phytofluene => 9,15,9'-tricis-zeta-Carotene. Reaction R09654.
Step 5: 9,15,9'-tricis-zeta-Carotene => 9,9'-dicis-zeta-Carotene. Reaction R09655.
Step 6: 9,9'-dicis-zeta-Carotene => 7,9,9'-tricis-Neurosporene. Reaction R09656.
Step 7: 7,9,9'-tricis-Neurosporene => 7,9,7',9'-tetracis-Lycopene. Reaction R09658.
Step 8: 7,9,7',9'-tetracis-Lycopene => Lycopene. Reaction R07512.
Step 9: From the product of step 2: 15-cis-Phytoene => all-trans-Phytofluene. 15-cis-Phytoene + Acceptor <=> all-trans-Phytofluene + Reduced acceptor (R09692, EC 1.3.99.28, 1.3.99.29, 1.3.99.31). Catalysed by phytoene desaturase: crtI (sphantq_02474).
Step 10: all-trans-Phytofluene => all-trans-zeta-Carotene. all-trans-Phytofluene + Acceptor <=> all-trans-zeta-Carotene + Reduced acceptor (R04787, EC 1.3.99.28, 1.3.99.29, 1.3.99.31). Catalysed by phytoene desaturase: crtI.
Step 11: all-trans-zeta-Carotene => all-trans-Neurosporene. all-trans-zeta-Carotene + Reduced acceptor + Oxygen <=> all-trans-Neurosporene + 2 H2O + Acceptor (R04798, EC 1.3.99.26, 1.3.99.28, 1.3.99.31). Catalysed by phytoene desaturase: crtI.
Step 12: all-trans-Neurosporene => Lycopene. all-trans-Neurosporene + Reduced acceptor + Oxygen <=> Lycopene + Acceptor + 2 H2O (R04800, EC 1.3.99.26, 1.3.99.31). Catalysed by phytoene desaturase: crtI.

[Reaction sequence 2 (genes listed for only part of it)]
Step 1: Lycopene <=> gamma-Carotene (R05341, EC 5.5.1.19). Catalysed by lycopene beta-cyclase: crtY (sphantq_02473).
Step 2: gamma-Carotene <=> beta-Carotene (R03824, EC 5.5.1.19). Catalysed by lycopene beta-cyclase: crtY.
Step 3: beta-Carotene => beta-Cryptoxanthin. Reaction R07558.
Step 4: beta-Cryptoxanthin => Zeaxanthin. Reaction R07559.

[Further reactions]
* delta-Carotene <=> alpha-Carotene (R06962, EC 5.5.1.19). Catalysed by lycopene beta-cyclase: crtY.
* Prephytoene diphosphate => 15-cis-Phytoene. Prephytoene diphosphate <=> all-trans-Phytoene + Diphosphate (R07270, EC 2.5.1.32). Catalysed by 15-cis-phytoene synthase: crtB.
* all-trans-Neurosporene <=> beta-Zeacarotene (R04801, EC 5.5.1.19). Catalysed by lycopene beta-cyclase: crtY.
* beta-Zeacarotene <=> 7,8-Dihydro-beta-carotene (R07856, EC 5.5.1.19). Catalysed by lycopene beta-cyclase: crtY.

Name of this pathway: Carotenoid biosynthesis - Sphingobium sp. AntQ-1
KEGG pathway spag00906
Class: Metabolism > Metabolism of terpenoids and polyketides

[Modules complete in this genome]
* Lycopene biosynthesis, geranylgeranyl-PP => lycopene (M00097)
* Zeaxanthin biosynthesis, lycopene => beta-carotene => zeaxanthin (M01045)
